Folate metabolism in Streptococcus pneumoniae SPN032672
Subsystem of AGORA2 Streptococcus pneumoniae SPN032672, a genome-scale metabolic model of Streptococcus pneumoniae SPN032672, version 2.01. It holds 23 reactions and 17 genes.

reaction | equation | compartment | EC | gene rule | PMID
ADCS: 4-amino-4-deoxychorismate synthase | chorismate + L-glutamine => 4-amino-4-deoxychorismate + L-glutamate | cytosol | 2.6.1.85 | 869311.3.2009_22.peg or 869311.3.832_21.peg | -
ADCL: 4-aminobenzoate synthase | 4-amino-4-deoxychorismate => 4-Aminobenzoate + H+ + Pyruvate | cytosol | 4.1.3.38 | 869311.3.2009_22.peg | -
DHPS: dihydropteroate synthase | 2-Amino-4-hydroxy-6-hydroxymethyl-7,8-dihydropteridine + 4-Aminobenzoate => Dihydropteroate + H2O | cytosol | 2.5.1.15 | SPN032672_RS07715 | -
DHFS: dihydrofolate synthase | ATP + Dihydropteroate + L-glutamate => ADP + 7,8-Dihydrofolate + H+ + phosphate | cytosol | 6.3.2.12 | 869311.3.1514_11_19.peg or 869311.3.1611_11_19.peg | -
DHFOR2: dihydrofolate reductase | 7,8-Dihydrofolate + NADP+ <=> Folate + NADPH | cytosol | 1.5.1.3 | SPN032672_RS02590 | -
DHFR: Dihydrofolate Reductase | 7,8-Dihydrofolate + H+ + NADPH <=> NADP+ + 5,6,7,8-Tetrahydrofolate | cytosol | 1.5.1.3 | 869311.3.554_12.peg | -
FPGS_tm: TetrahydrofolateL-glutamate gamma-ligase (ADP-forming) | ATP + L-glutamate + 5,6,7,8-Tetrahydrofolate => ADP + H+ + phosphate + Tetrahydrofolyl-[Glu](2) | cytosol | 6.3.2.17 | 869311.3.1514_11_19.peg or 869311.3.1611_11_19.peg | -
FTHFL: Formate-Tetrahydrofolate Ligase | ATP + Formate + 5,6,7,8-Tetrahydrofolate => 10-Formyltetrahydrofolate + ADP + phosphate | cytosol | 6.3.2.17 | SPN032672_RS00965 | -
FPGS7: Folylpolyglutamate Synthetase (10Fthf) | 10-Formyltetrahydrofolate + ATP + 4 L-glutamate => 10-formyltetrahydrofolate-[Glu](5) + ADP + 3 H2O + H+ + phosphate | cytosol | 6.3.2.17 | (SPN032672_RS07720 or SPN032672_RS07265) and (SPN032672_RS07720 or SPN032672_RS07265) | -
MTHFC: Methenyltetrahydrofolate Cyclohydrolase | H2O + 5,10-Methenyltetrahydrofolate <=> 10-Formyltetrahydrofolate + H+ | cytosol | 3.5.4.9 | SPN032672_RS00965 or (SPN032672_RS10260 and SPN032672_RS10260) | -
FOLD3: dihydropteroate synthase | 2-Amino-4-hydroxy-6-hydroxymethyl-7,8-dihydropteridine diphosphate + 4-Aminobenzoate => Dihydropteroate + Diphosphate | cytosol | 2.5.1.15 | 869311.3.1610.peg | -
DAPMDH: Meso-diaminopimelate D-dehydrogenase | meso-2,6-Diaminoheptanedioate + H2O + NADP+ <=> H+ + L-2-Amino-6-oxopimelate + NADPH + Ammonium | cytosol | 1.4.1.16 | 869311.3.1237.peg | -
DNTPPA: Dihydroneopterin triphosphate pyrophosphatase | 7,8-dihydroneopterin 3-triphosphate(4-) + H2O => Dihydroneopterin monophosphate + H+ + Diphosphate | cytosol | 3.6.1.- | - | -
DNMPPA: Dihydroneopterin monophosphate dephosphorylase | Dihydroneopterin monophosphate + H2O => Dihydroneopterin + phosphate | cytosol | 3.6.1.- | - | -
DHNPA: dihydroneopterin aldolase | Dihydroneopterin => 2-Amino-4-hydroxy-6-hydroxymethyl-7,8-dihydropteridine + glycolaldehyde | cytosol | 4.1.2.25 | 869311.3.1613_7.peg | -
HPPK: 2-amino-4-hydroxy-6-hydroxymethyldihydropteridine diphosphokinase | 2-Amino-4-hydroxy-6-hydroxymethyl-7,8-dihydropteridine + ATP => 2-Amino-4-hydroxy-6-hydroxymethyl-7,8-dihydropteridine diphosphate + AMP + H+ | cytosol | 2.7.6.3 | 869311.3.1613_7.peg | -
FTHFCL: 5-Formethyltetrahydrofolate Cyclo-Ligase | 5-formyltetrahydrofolate(2-) + ATP => ADP + 5,10-Methenyltetrahydrofolate + phosphate | cytosol | 6.3.3.2 | SPN032672_RS05250 | -
MTHFD: Methylenetetrahydrofolate Dehydrogenase (NADP) | 5,10-Methylenetetrahydrofolate + NADP+ <=> 5,10-Methenyltetrahydrofolate + NADPH | cytosol | 1.5.1.5 | SPN032672_RS10260 and SPN032672_RS10260 | -
METFR: methylenetetrahydrofolate reductase NADPH2 | 5-Methyltetrahydrofolate + NADP+ <=> 2 H+ + 5,10-Methylenetetrahydrofolate + NADPH | cytosol | 1.5.1.20 | SPN032672_RS09145 | -
r0120: GTP 7, 8-8, 9-Dihydrolase | GTP + H2O => Formamidopyrimidine nucleoside triphosphate | cytosol | 3.5.4.16 | SPN032672_RS07725 | -
r0775: Formamidopyrimidine Nucleoside Triphosphate 7, 8-8, 9-Dihydrolase | Formamidopyrimidine nucleoside triphosphate + H2O => 2,5-Diaminopyrimidine nucleoside triphosphate + Formate + H+ | cytosol | 3.5.4.16 | SPN032672_RS07725 | -
r0777: GTP 7, 8-8, 9-Dihydrolase | 2,5-Diaminopyrimidine nucleoside triphosphate => 2,5-Diamino-6-(5-triphosphoryl-3,4-trihydroxy-2-oxopentyl)- amino-4-oxopyrimidine | cytosol | 3.5.4.16 | SPN032672_RS07725 | -
r0708: 2-Amino-4-Hydroxy-6- (Erythro-1, 2, 3-Trihydroxypropyl) Dihydropteridine Triphosphate 7, 8-8, 9-Dihydrolase | 7,8-dihydroneopterin 3-triphosphate(4-) + H2O => 2,5-Diamino-6-(5-triphosphoryl-3,4-trihydroxy-2-oxopentyl)- amino-4-oxopyrimidine | cytosol | 3.5.4.16 | SPN032672_RS07725 | -

Genes: 869311.3.2009_22.peg, 869311.3.832_21.peg, 869311.3.1237.peg, SPN032672_RS02590, 869311.3.554_12.peg, 869311.3.1514_11_19.peg, 869311.3.1611_11_19.peg, 869311.3.1613_7.peg, SPN032672_RS07715, 869311.3.1610.peg, SPN032672_RS07720, SPN032672_RS07265, SPN032672_RS05250, SPN032672_RS00965, SPN032672_RS09145, SPN032672_RS10260, SPN032672_RS07725